One subsystem of Generated by homology with MetaCyc database (JunGeng/Microbiota-D3), a genome-scale metabolic model of Haemophilus haemolyticus: 3 reactions and 4 genes.

1. acetyl-CoA carboxyltransferase;acetyl-CoA carboxylase;acetyl-CoA carboxytransferase;acetyl/propionyl-coa carboxylase alpha chain;Biotin carboxylase;acetyl CoA carboxytransferase, EC 2.1.3.15
   acetyl-CoA + a [BCCP dimer]-N6-carboxybiotinyl-L-lysine => malonyl-CoA + a [BCCP dimer]-N6-biotinyl-L-lysine  (system)
   Genes: accA or WP_005646488.1

2. malonyl CoA-acyl carrier protein transacylase;[acyl-carrier-protein] S-malonyltransferase;[acp] S-malonyltransferase;malonyl-CoA:ACP transacylase;[acyl-carrier protein] S-malonyltransferase;malonyl CoA-acyl carrier protein transacylase, mitochondrial;malonyl-CoA:[acyl-carrier protein] S-malonyltransferase, EC 2.3.1.86, 2.3.1.85, 2.3.1.39
   Acyl carrier protein + malonyl-CoA => CoA + Malonyl-acyl-carrierprotein-  (system)
   Genes: WP_005646246.1

3. acetoacyl-[acp] synthase;beta-ketoacyl-ACP synthase;beta-ketoacyl-[acp] synthase;beta-ketoacyl-[acyl-carrier-protein] synthase, EC 2.3.1.180
   acetyl-CoA + Malonyl-acyl-carrierprotein- + H+ => Acetoacetyl-ACP + CO2 + CoA  (system)
   Genes: WP_005646206.1

Genes: accA, WP_005646488.1, WP_005646246.1, WP_005646206.1

Subsystem: fatty acid biosynthesis initiation I